One subsystem of Lactobacillus bifermentans DSM 20003 (Tjmoutinho/Lactobacillus), a genome-scale metabolic model of Loigolactobacillus bifermentans DSM 20003: 3 reactions and 6 genes.
The model file names no subsystems; reactions are grouped by the subsystem or pathway that their identifiers have in BiGG, VMH, KEGG or MetaCyc, so a group may be only a fragment of its pathway.

1. ATP:acetate phosphotransferase, EC 2.7.2.1, 2.7.2.15
   ATP + Acetate <=> ADP + Acetylphosphate  (cytosol)
   Genes: 1423726_._3_._peg_._1383 or 1423726_._3_._peg_._1407 or 1423726_._3_._peg_._1765

2. acetyl-CoA:phosphate acetyltransferase, EC 2.3.1.8
   Phosphate + Acetyl-CoA <=> CoA + Acetylphosphate  (cytosol)
   Genes: 1423726_._3_._peg_._1740

3. L-arginine:taurine amidinotransferase, EC 2.1.4.1
   L-Arginine + Taurine <=> Ornithine + Taurocyamine  (cytosol)
   Genes: 1423726_._3_._peg_._1209 or 1423726_._3_._peg_._237

Subsystem: Taurine and hypotaurine metabolism